Reactions with no subsystem in Ochrobactrum intermedium LMG 3301
Subsystem of AGORA 1.03 Ochrobactrum intermedium LMG 3301, a genome-scale metabolic model of Ochrobactrum intermedium LMG 3301. It holds 11 reactions and 34 genes.

- ADP [cytosol] + 4 H+ [extracellular space] + phosphate [cytosol] -> ATP [cytosol] + H2O [cytosol] + 3 H+ [cytosol]. ATP synthase (four protons for one ATP), encoded by 641118.3.peg.2189 and 641118.3.peg.2190 and 641118.3.peg.2191 and 641118.3.peg.2192 and 641118.3.peg.2193 and 641118.3.peg.460 and 641118.3.peg.461 and 641118.3.peg.462 and 641118.3.peg.463 and 641118.3.peg.848.
- 2 H+ [cytosol] + 0.5 O2 [cytosol] + Ubiquinol-8 [cytosol] -> H2O [cytosol] + 2 H+ [extracellular space] + Ubiquinone-8 [cytosol]. cytochrome oxidase bd (ubiquinol-8: 2 protons), encoded by 641118.3.peg.1700 and 641118.3.peg.1701 and 641118.3.peg.1702.
- Formate [cytosol] + 3 H+ [cytosol] + Ubiquinone-8 [cytosol] -> CO2 [cytosol] + 2 H+ [extracellular space] + Ubiquinol-8 [cytosol]. formate dehydrogenase (quinone-8: 2 protons) (EC 1.2.2.1), encoded by unknown gene and g.2725.peg.1777 and g.2725.peg.1100 and unknown gene and g.2725.peg.1311 and unknown genes.
- Reduced ferredoxin + NADP+ <-> Oxidized ferredoxin + H+ + NADPH in the cytosol. ferredoxin oxidoreductase, encoded by g.2725.peg.3411.
- Hydrogen [cytosol] + 2 H+ [cytosol] + Ubiquinone-8 [cytosol] -> 2 H+ [extracellular space] + Ubiquinol-8 [cytosol]. hydrogenase (ubiquinone-8: 2 protons), encoded by unknown genes and g.2725.peg.2665 and unknown genes.
- H+ + NADH + Ubiquinone-8 -> NAD+ + Ubiquinol-8 in the cytosol. NADH dehydrogenase (ubiquinone-8 ), encoded by g.2725.peg.2613 or g.2725.peg.3926.
- 4.5 H+ [cytosol] + NADH [cytosol] + Ubiquinone-8 [cytosol] -> 3.5 H+ [extracellular space] + NAD+ [cytosol] + Ubiquinol-8 [cytosol]. NADH dehydrogenase (ubiquinone-8 & 3.5 protons) (EC 1.6.5.3), encoded by g.2725.peg.4412 and g.2725.peg.4184 and g.2725.peg.4474 and g.2725.peg.4201 and g.2725.peg.4478 and g.2725.peg.4487 and g.2725.peg.4353 and g.2725.peg.4492 and g.2725.peg.4074 and g.2725.peg.4109 and g.2725.peg.4342 and g.2725.peg.4439 and g.2725.peg.4297 and g.2725.peg.4006.
- 2-Demethylmenaquinone 8 + H+ + NADH -> 2-Demethylmenaquinol 8 + NAD+ in the cytosol. NADH dehydrogenase (demethylmenaquinone-8 & 0 protons), encoded by g.2725.peg.2613 or g.2725.peg.3926.
- 2 H+ [cytosol] + Menaquinol 8 [cytosol] + 0.5 O2 [cytosol] -> H2O [cytosol] + 2 H+ [extracellular space] + Menaquinone 8 [cytosol]. cytochrome oxidase bd (menaquinol-8: 2 protons), encoded by 641118.3.peg.1700 and 641118.3.peg.1701 and 641118.3.peg.1702.
- H+ + Menaquinone 8 + NADH -> Menaquinol 8 + NAD+ in the cytosol. NADH dehydrogenase (menaquinone-8 & 0 protons), encoded by g.2725.peg.2613 or g.2725.peg.3926.
- 0.0030965 10-Formyltetrahydrofolate + 0.0030965 2-Demethylmenaquinone 8 + 0.0030965 5-Methyltetrahydrofolate + 0.0030965 acyl carrier protein + 0.025011 Peptidoglycan polymer (n subunits) + 0.0030965 Adenosylcobalamin + 0.42793 L-alanine + 0.0030965 S-Adenosyl-L-methionine + 0.2467 L-argininium(1+) + 0.20083 L-asparagine + 0.20083 L-aspartate(1-) + 40.1102 ATP + 0.0030965 calcium(2+) + 0.0030965 Chloride + 0.010648 cardiolipin (tetraoctadecanoyl, n-C18:0) + 0.010648 cardiolipin (14-methyl-hexadecanoyl, anteiso-C17) + 0.010648 cardiolipin (15-methyl-hexadecanoyl, iso-C17) + 0.0030965 CoA + 0.0030965 Co2+ + 0.025011 core oligosaccharide lipid A + 0.084104 CTP + 0.0030965 Cu2+ + 0.076146 L-cysteine + 0.013538 dATP + 0.018501 dCTP + 0.018501 dGTP + DNA replication + 0.013538 dTTP + 0.0030965 FAD + 0.0030965 Fe2+ + 0.0030965 Fe3+ + 0.21909 L-glutamine + 0.21909 L-glutamate(1-) + 0.50987 Glycine + 0.0030965 Reduced glutathione + 0.13541 GTP + 35.5403 H2O + 0.079264 L-histidine + 0.2418 L-isoleucine + 0.0030965 potassium + 0.37539 L-leucine + 0.28544 L-lysinium(1+) + 0.1278 L-methionine + 0.0030965 magnesium + 0.0030965 Mn2+ + 0.0030965 Menaquinone 8 + 0.0030965 NAD+ + 0.0030965 NADP+ + 0.010648 phosphatidylethanolamine (dioctadecanoyl, n-C18:0) + 0.010648 Phosphatidylethanolamine (14-methyl-hexadecanoyl, anteiso-C17) + 0.010648 Phosphatidylethanolamine (15-methyl-hexadecanoyl, iso-C17) + 0.010648 Phosphatidylglycerol (dioctadecanoyl, n-C18:0) + 0.010648 Phosphatidylglycerol (14-methyl-hexadecanoyl, anteiso-C17) + 0.010648 Phosphatidylglycerol (15-methyl-hexadecanoyl, iso-C17) + 0.15452 L-phenylalanine + 0.0030965 Protoheme + 0.18435 L-proline + Protein biosynthesis + 0.0030965 Putrescine + 0.0030965 Pyridoxal 5-phosphate + 0.0030965 Ubiquinone-8 + 0.0030965 Riboflavin + RNA transcription + 0.17946 L-serine + 0.0030965 Siroheme + 0.0030965 sulfate + 0.0030965 Spermidine + 0.0030965 5,6,7,8-Tetrahydrofolate + 0.0030965 Thiamine diphosphate + 0.21107 L-threonine + 0.047202 L-tryptophan + 0.12068 L-tyrosine + 0.025011 Undecaprenyl diphosphate + 0.090832 UTP + 0.35223 L-valine + 0.0030965 Zinc -> 0.025011 Peptidoglycan polymer (n-1 subunits) + 40 ADP + 0.0030965 apoprotein + Produced biomass + 0.0030965 Cobinamide + 0.0030965 5,6-Dimethylbenzimidazole + 40 H+ + 39.9969 phosphate + 0.4846 Diphosphate in the cytosol. biomass417, no gene assigned.

Genes: 641118.3.peg.2189, 641118.3.peg.2190, 641118.3.peg.2191, 641118.3.peg.2192, 641118.3.peg.2193, 641118.3.peg.460, 641118.3.peg.461, 641118.3.peg.462, 641118.3.peg.463, 641118.3.peg.848, 641118.3.peg.1700, 641118.3.peg.1701, 641118.3.peg.1702, g.2725.peg.1777, g.2725.peg.1100, g.2725.peg.1311, g.2725.peg.3411, g.2725.peg.2665, g.2725.peg.2613, g.2725.peg.3926, g.2725.peg.4412, g.2725.peg.4184, g.2725.peg.4474, g.2725.peg.4201, g.2725.peg.4478, g.2725.peg.4487, g.2725.peg.4353, g.2725.peg.4492, g.2725.peg.4074, g.2725.peg.4109, g.2725.peg.4342, g.2725.peg.4439, g.2725.peg.4297, g.2725.peg.4006